arsenate detoxification I in an organism or community that the file does not name
Subsystem of GCA_900106755.1 (dienerlab/2026_strain_course), a genome-scale metabolic model of an organism or community that the file does not name. It holds 3 reactions and 7 genes.

- H2O + ATP → H+ + ADP + Phosphate in the cytosol. ATP phosphohydrolase (protein-secreting) (EC 7.1.2.2), encoded by FNNN01000005_1_8 or FNNN01000012_1_62 or FNNN01000005_1_16 or FNNN01000031_1_43.
- H2O [cytosol] + ATP [cytosol] + Phosphate [extracellular space] → H+ [cytosol] + ADP [cytosol] + 2 Phosphate [cytosol]. phosphate-transporting ATPase (EC 7.3.2.1), encoded by FNNN01000028_1_60 or FNNN01000030_1_23.
- H+ [extracellular space] + Arsenate [extracellular space] ⇌ H+ [cytosol] + Arsenate [cytosol]. Arsenite transporter, encoded by FNNN01000031_1_45.